246787.0 (lanl/friendlyNets): Ubiquinone and other terpenoid-quinone biosynthesis
Organism: Bacteroides cellulosilyticus
11 reactions and 7 genes.
The model file names no subsystems; reactions are grouped by the subsystem or pathway that their identifiers have in BiGG, VMH, KEGG or MetaCyc, so a group may be only a fragment of its pathway.

reaction | equation | compartment | EC | gene rule | PMID
L-Tyrosine:2-oxoglutarate aminotransferase | 2-Oxoglutarate + L-Tyrosine ⇌ L-Glutamate + p-hydroxyphenylpyruvate | cytosol | 2.6.1.1, 2.6.1.5, 2.6.1.57 | QUT89873.1 or QUT89873.1 or QUT89709.1 or QUT89873.1 or QUT93299.1 or QUT91190.1 or QUT90548.1 | -
chorismate pyruvate-lyase (4-hydroxybenzoate-forming) | Chorismate → 4-Hydroxybenzoate + Pyruvate | cytosol | 4.1.3.40 | - | -
all-trans-octaprenyl-diphosphate:4-hydroxybenzoate 3-octaprenyltransferase | 4-Hydroxybenzoate + Farnesylfarnesylgeraniol → 3-Octaprenyl-4-hydroxybenzoate + PPi + H+ | cytosol | 2.5.1.-, 2.5.1.39 | - | -
Chorismate hydroxymutase | Chorismate → Isochorismate | cytosol | 5.4.4.2, 5.4.99.6 | - | -
2-succinyl-5-enolpyruvyl-6-hydroxy-3-cyclohexene-1-carboxylate synthase | Isochorismate + 2-Oxoglutarate + H+ → 2-Succinyl-5-enolpyruvyl-6-hydroxy-3-cyclohexene-1-carboxylate + CO2 | cytosol | 2.2.1.9 | QUT90637.1 | -
2-succinyl-6-hydroxy-2,4-cyclohexadiene-1-carboxylate synthase | 2-Succinyl-5-enolpyruvyl-6-hydroxy-3-cyclohexene-1-carboxylate → SHCHC + Pyruvate | cytosol | 4.2.99.20 | - | -
(1R,6R)-6-hydroxy-2-succinylcyclohexa-2,4-diene-1-carboxylate hydrolyase (2-succinylbenzoate-forming) | SHCHC → H2O + Succinylbenzoate | cytosol | 4.2.1.113 | - | -
O-Succinylbenzoate:CoA ligase (AMP-forming) | Succinylbenzoate + ATP + CoA → PPi + AMP + H+ + Succinylbenzoyl-CoA | cytosol | 6.2.1.26 | - | -
rxn03396 | 2-Octaprenyl-6-methoxyphenol + NADPH + O2 → H2O + NADP + H+ + 2-Octaprenyl-6-methoxy-1,4-benzoquinone | cytosol | 1.14.13.- | - | -
rxn03397_c0 | 2-Octaprenyl-6-methoxy-1,4-benzoquinone + S-Adenosyl-L-methionine → 2-Octaprenyl-3-methyl-6-methoxy-1,4-benzoquinone + S-Adenosyl-homocysteine + H+ | cytosol | 2.1.1.201 | QUT93070.1 | -
2-Octaprenyl-3-methyl-6-methoxy-1,4-benzoquinone ,NADPH2:oxygen oxidoreductase | NADPH + O2 + H+ + 2-Octaprenyl-3-methyl-6-methoxy-1,4-benzoquinone → 2-Octaprenyl-3-methyl-5-hydroxy-6-methoxy-1,4-benzoquinone + H2O + NADP | cytosol | 1.14.13.- | - | -

Genes: QUT93070.1, QUT89873.1, QUT89709.1, QUT93299.1, QUT91190.1, QUT90548.1, QUT90637.1